One subsystem of AGORA2 Staphylococcus xylosus NJ, a genome-scale metabolic model of Staphylococcus xylosus NJ, version 2.01: 9 reactions and 9 genes.

- Acetyl-CoA + Butanoyl-CoA ⇌ 3-Oxohexanoyl-CoA + CoA in the cytosol. acetyl-CoA C-acyltransferase (butanoyl-CoA) (r) (EC 2.3.1.16), encoded by ((g.31520.CDS.1553 or g.31520.CDS.1029 or g.31520.CDS.1105)) or ((g.31520.CDS.1553 or g.31520.CDS.1029)). MetaNetX MNXR343.
- Acetyl-CoA + Hexanoyl-CoA (n-C6:0CoA) ⇌ 3-Oxooctanoyl-CoA + CoA in the cytosol. acetyl-CoA C-acyltransferase (hexanoyl-CoA) (r) (EC 2.3.1.16), encoded by g.31520.CDS.1553 or g.31520.CDS.1029 or g.31520.CDS.1105. MetaNetX MNXR344.
- Acetyl-CoA + Octanoyl-CoA (n-C8:0CoA) ⇌ 3-Oxodecanoyl-CoA + CoA in the cytosol. acetyl-CoA C-acyltransferase (octanoyl-CoA) (r) (EC 2.3.1.16), encoded by g.31520.CDS.1553 or g.31520.CDS.1105 or g.31520.CDS.1029. MetaNetX MNXR345.
- Acetyl-CoA + Decanoyl-CoA (n-C10:0CoA) ⇌ 3-Oxododecanoyl-CoA + CoA in the cytosol. acetyl-CoA C-acyltransferase (decanoyl-CoA) (r) (EC 2.3.1.16), encoded by g.31520.CDS.1105 or g.31520.CDS.1029 or g.31520.CDS.1553. MetaNetX MNXR346.
- Acetyl-CoA + Dodecanoyl-CoA (n-C12:0CoA) ⇌ 3-Oxotetradecanoyl-CoA + CoA in the cytosol. acetyl-CoA C-acyltransferase (dodecanoyl-CoA) (r) (EC 2.3.1.16), encoded by g.31520.CDS.1105 or g.31520.CDS.1029 or g.31520.CDS.1553. MetaNetX MNXR347.
- Acetyl-CoA + Tetradecanoyl-CoA (n-C14:0CoA) ⇌ 3-oxopalmitoyl-CoA(4-) + CoA in the cytosol. acetyl-CoA C-acyltransferase (tetradecanoyl-CoA) (r) (EC 2.3.1.16), encoded by g.31520.CDS.1105 or g.31520.CDS.1029 or g.31520.CDS.1553. MetaNetX MNXR348.
- Acetyl-CoA + ATP + Bicarbonate → ADP + H+ + Malonyl-CoA + phosphate in the cytosol. Acetyl Coenzyme A Carboxylase (EC 6.4.1.2), encoded by ((g.31520.CDS.2682)) or ((g.31520.CDS.2074)). Rhea 11311; KEGG R00742; MetaNetX MNXR95219.
- acyl carrier protein + Malonyl-CoA ⇌ CoA + Malonyl-[acyl-carrier protein] in the cytosol. Malonyl Coenzyme A-Acp Transacylase (EC 2.3.1.85), encoded by g.31520.CDS.2419. MetaNetX MNXR35619.
- acyl carrier protein + Acetyl-CoA ⇌ Acetyl-ACP + CoA in the cytosol. Acetyl Coenzyme A Acp Transacylase (EC 2.3.1.38), encoded by (g.31520.CDS.666 or g.31520.CDS.1607) and (g.31520.CDS.546). MetaNetX MNXR35617.

Subsystem: Fatty acid oxidation